One subsystem of AGORA2 Klebsiella pneumoniae VAKPC278, a genome-scale metabolic model of Klebsiella pneumoniae VAKPC278, version 2.01: 3 reactions and 4 genes.
Reactions are grouped by the subsystem they have in other AGORA2 strains.

- 3-Hydroxy-OPC4-CoA + NAD+ <=> 3-Oxo-OPC4-CoA + H+ + NADH in the cytoplasm. 3-Hydroxy-OPC4-CoA :NAD+ Oxidoreductase, encoded by Y976_RS07950 or Y976_RS19245 or Y976_RS15925 or WP_071526697.1.
- 3-Hydroxy-OPC6-CoA + NAD+ <=> 3-Oxo-OPC6-CoA + H+ + NADH in the cytoplasm. 3-Hydroxy-OPC6-CoA:NAD+ Oxidoreductase, encoded by Y976_RS19245 or Y976_RS15925 or WP_071526697.1 or Y976_RS07950.
- 3-Hydroxy-OPC8-CoA + NAD+ <=> 3-Oxo-OPC8-CoA + H+ + NADH in the cytoplasm. 3-Hydroxy-OPC8-CoA:NAD+ Oxidoreductase, encoded by Y976_RS07950 or WP_071526697.1 or Y976_RS15925 or Y976_RS19245.

Genes: Y976_RS07950, Y976_RS19245, Y976_RS15925, WP_071526697.1

Subsystem: Fatty acid biosynthesis